Glycine, serine and threonine metabolism in an organism or community that the file does not name
Subsystem of Methylacidiphylum fumariolicum Pic - GEMv1.0.2 (cristalzucsd/Methylacidiphilum_fumariolicum), a genome-scale metabolic model of an organism or community that the file does not name. It holds 3 reactions and 1 gene.
The model file names no subsystems; reactions are grouped by the subsystem or pathway that their identifiers have in BiGG, VMH, KEGG or MetaCyc, so a group may be only a fragment of its pathway.

- glycine betaine + L-homocysteine <=> N,N-dimethylglycine + L-methionine in the cytosol. Betaine-homocysteine S-methyltransferase (EC 2.1.1.5), encoded by KZZ20_RS03580.
- L-serine => H2O + 2-aminoprop-2-enoate in the cytosol. L-serine deaminase, no gene assigned.
- H2O + 2-aminoprop-2-enoate <=> ammonium + pyruvate in the cytosol. 2-iminobutanoate/2-iminopropanoate deaminase (EC 3.5.99.10), no gene assigned.